# Cardiolipin Biosynthesis CL(14:0/18:4(6Z,9Z,12Z,15Z)/22:5(7Z,10Z,13Z,16Z,19Z)/16:1(9Z)) (SMP0201453, PW203146)

Organism: Homo sapiens
Category: Metabolite Pathway / Metabolic

## Summary
Cardiolipin (CL) is an important component of the inner mitochondrial membrane where it constitutes about 20% of the total lipid composition. It is essential for the optimal function of numerous enzymes that are involved in mitochondrial energy metabolism (Wikipedia). Cardiolipin biosynthesis occurs mainly in the mitochondria, but there also exists an alternative synthesis route for CDP-diacylglycerol that takes place in the endoplasmic reticulum. This second route may supplement this pathway. All membrane-localized enzymes are coloured dark green in the image. First, dihydroxyacetone phosphate (or glycerone phosphate) from glycolysis is used by the cytosolic enzyme glycerol-3-phosphate dehydrogenase [NAD(+)] to synthesize sn-glycerol 3-phosphate. Second, the mitochondrial outer membrane enzyme glycerol-3-phosphate acyltransferase esterifies an acyl-group to the sn-1 position of sn-glycerol 3-phosphate to form 1-acyl-sn-glycerol 3-phosphate (lysophosphatidic acid or LPA). Third, the enzyme 1-acyl-sn-glycerol-3-phosphate acyltransferase converts LPA into phosphatidic acid (PA or 1,2-diacyl-sn-glycerol 3-phosphate) by esterifying an acyl-group to the sn-2 position of the glycerol backbone. PA is then transferred to the inner mitochondrial membrane to continue cardiolipin synthesis. Fourth, magnesium-dependent phosphatidate cytidylyltransferase catalyzes the conversion of PA into CDP-diacylglycerol. Fifth, CDP-diacylglycerol--glycerol-3-phosphate 3-phosphatidyltransferase synthesizes phosphatidylglycerophosphate (PGP). Sixth, phosphatidylglycerophosphatase and protein-tyrosine phosphatase dephosphorylates PGP to form phosphatidylglycerol (PG). Last, cardiolipin synthase catalyzes the synthesis of cardiolipin by transferring a phosphatidyl group from a second CDP-diacylglycerol to PG. It requires a divalent metal cation cofactor.

## Proteins
Glycerol-3-phosphate dehydrogenase [NAD(+)], cytoplasmic (GPD1, P21695); 1-Acyl-sn-glycerol-3-phosphate acyltransferase epsilon (AGPAT5, Q9NUQ2); Phosphatidate cytidylyltransferase 2 (CDS2, O95674); CDP-diacylglycerol--glycerol-3-phosphate 3-phosphatidyltransferase, mitochondrial (PGS1, Q32NB8); Phosphatidylglycerophosphatase and protein-tyrosine phosphatase 1 (PTPMT1, Q8WUK0); Cardiolipin synthase (CRLS1, Q9UJA2); Glycerol-3-phosphate acyltransferase

## Genes in the diagram
GPAM

## Metabolites
CDP-DG(22:5(7Z,10Z,13Z,16Z,19Z)/16:1(9Z)); Coenzyme A; Cytidine monophosphate; Cytidine triphosphate; Dihydroxyacetone phosphate; Glycerol 3-phosphate; Hydrogen Ion; LysoPA(14:0/0:0); NAD; NADH; PA(14:0/18:4(6Z,9Z,12Z,15Z)); PG(16:0/16:0); Phosphate; Pyrophosphate; Stearidonoyl-CoA; Tetradecanoyl-CoA ; Water

## Reactions among these elements
1. Dihydroxyacetone phosphate + NADH => Glycerol 3-phosphate + NAD; catalysed by Glycerol-3-phosphate dehydrogenase [NAD(+)], cytoplasmic (GPD1)
2. Tetradecanoyl-CoA  + Glycerol 3-phosphate => Coenzyme A + LysoPA(14:0/0:0); catalysed by Glycerol-3-phosphate acyltransferase (GPAM), glycerol-3-phosphate acyltransferase
3. LysoPA(14:0/0:0) + Stearidonoyl-CoA => Coenzyme A + PA(14:0/18:4(6Z,9Z,12Z,15Z)); catalysed by 1-Acyl-sn-glycerol-3-phosphate acyltransferase epsilon

## References
PMID 16678169, PMID 21173190, PMID 22409430, PMID 18238778, PMID 16460752, PMID 24549054, PMID 7772607, PMID 14702039, PMID 17974005